One subsystem of Model Exported from COBRA Toolbox (hongzhonglu/yeast_GEM_multi_omics_analysis), a genome-scale metabolic model of Saccharomyces cerevisiae S288C: 26 reactions and 42 genes.

1. mitochondrial alcohol dehydrogenase
   acetaldehyde + H+ + NADH -> ethanol + NAD  (cytoplasm)
   Genes: ADH4 [YGL256W] or ADH3 [YMR083W]

2. aldehyde dehydrogenase (acetylaldehyde, NAD)
   acetaldehyde + H2O + NAD -> acetate + 2 H+ + NADH  (cytoplasm)
   Genes: ALD4 [YOR374W]

3. D-fructose 1-phosphate D-glyceraldehyde-3-phosphate-lyase
   D-fructose 1-phosphate <-> D-glyceraldehyde + dihydroxyacetone phosphate  (cytoplasm)
   Genes: FBA1 [YKL060C]

4. fructose-bisphosphate aldolase
   D-fructose 1,6-bisphosphate <-> dihydroxyacetone phosphate + glyceraldehyde 3-phosphate  (cytoplasm)
   Genes: FBA1 [YKL060C]

5. sedoheptulose 1,7-bisphosphate D-glyceraldehyde-3-phosphate-lyase
   sedoheptulose 1,7-bisphosphate <-> D-erythrose 4-phosphate + dihydroxyacetone phosphate  (cytoplasm)
   Genes: FBA1 [YKL060C]

6. triose-phosphate isomerase
   dihydroxyacetone phosphate <-> glyceraldehyde 3-phosphate  (cytoplasm)
   Genes: TPI1 [YDR050C]

7. glyceraldehyde-3-phosphate dehydrogenase
   glyceraldehyde 3-phosphate + NAD + phosphate <-> 1,3-bisphospho-D-glycerate + H+ + NADH  (cytoplasm)
   Genes: TDH3 [YGR192C] or TDH1 [YJL052W] or TDH2 [YJR009C]

8. diphosphoglyceromutase
   1,3-bisphospho-D-glycerate <-> 2,3-bisphospho-D-glyceric acid + H+  (cytoplasm)
   Genes: GPM1 [YKL152C]

9. phosphoglycerate kinase
   1,3-bisphospho-D-glycerate + ADP <-> 3-phosphonato-D-glycerate(3-) + ATP  (cytoplasm)
   Genes: PGK1 [YCR012W]

10. phosphoglycerate mutase
   3-phosphonato-D-glycerate(3-) <-> 2-phospho-D-glyceric acid  (cytoplasm)
   Genes: YOR283W or GPM1 [YKL152C]

11. enolase
   2-phospho-D-glyceric acid <-> H2O + phosphoenolpyruvate  (cytoplasm)
   Genes: ERR2 [YPL281C] or ENO1 [YGR254W] or ENO2 [YHR174W] or ERR3 [YMR323W] or ERR1 [YOR393W]

12. pyruvate kinase
   ADP + H+ + phosphoenolpyruvate -> ATP + pyruvate  (cytoplasm)
   Genes: CDC19 [YAL038W] or PYK2 [YOR347C]

13. pyruvate decarboxylase
   H+ + pyruvate -> acetaldehyde + CO2  (cytoplasm)
   Genes: PDC6 [YGR087C] or PDC1 [YLR044C] or PDC5 [YLR134W]

14. aldehyde dehydrogenase (acetaldehyde, NADP)
   acetaldehyde + H2O + NADP(+) -> acetate + 2 H+ + NADPH  (cytoplasm)
   Genes: ALD6 [YPL061W]

15. pyruvate decarboxylase (acetoin-forming)
   acetaldehyde + H+ + pyruvate -> (R)-acetoin + CO2  (cytoplasm)
   Genes: PDC6 [YGR087C] or PDC1 [YLR044C] or PDC5 [YLR134W]

16. alcohol dehydrogenase, (acetaldehyde to ethanol)
   acetaldehyde + H+ + NADH -> ethanol + NAD  (cytoplasm)
   Genes: ADH5 [YBR145W] or ADH1 [YOL086C]

17. acetaldehyde dehydrogenase
   acetaldehyde + H2O + NAD -> acetate + 2 H+ + NADH  (cytoplasm)
   Genes: HFD1 [YMR110C] or ALD2 [YMR170C] or ALD5 [YER073W] or ALD4 [YOR374W]
   Note: MetaNetX ID curated (PR #220) | KEGG ID curated (PR #220) | model.S(601,851) curated (PR #222)

18. hexokinase (D-fructose:ATP)
   ATP + D-fructose -> ADP + D-fructose 6-phosphate + H+  (cytoplasm)
   Genes: NGK1 [YLR446W] or HXK1 [YFR053C] or HXK2 [YGL253W]

19. glucose-6-phosphate isomerase
   D-glucose 6-phosphate <-> D-fructose 6-phosphate  (cytoplasm)
   Genes: PGI1 [YBR196C]
   Note: alternative MetaNetX ID MNXR130328 (PR #220)

20. phosphofructokinase
   ATP + D-fructose 6-phosphate -> ADP + D-fructose 1,6-bisphosphate + H+  (cytoplasm)
   Genes: PFK1 [YGR240C] and PFK2 [YMR205C]

21. hexokinase (D-glucose:ATP)
   ATP + D-glucose -> ADP + D-glucose 6-phosphate + H+  (cytoplasm)
   Genes: NGK1 [YLR446W] or GLK1 [YCL040W] or HXK1 [YFR053C] or HXK2 [YGL253W] or EMI2 [YDR516C]

22. hexokinase (D-mannose:ATP)
   ATP + D-mannose -> ADP + D-mannose 6-phosphate + H+  (cytoplasm)
   Genes: NGK1 [YLR446W] or HXK1 [YFR053C] or HXK2 [YGL253W]

23. pyruvate dehydrogenase
   CoA + NAD + pyruvate -> acetyl-CoA + CO2 + NADH  (cytoplasm)
   Genes: PDB1 [YBR221C] and PDA1 [YER178W] and LPD1 [YFL018C] and PDX1 [YGR193C] and LAT1 [YNL071W]

24. alpha-D-Glucose 6-phosphate ketol-isomerase
   alpha-D-Glucose 6-phosphate <-> beta-D-Glucose 6-phosphate  (cytoplasm)
   Genes: YMR099C
   Note: added after new annotation (PR #142)

25. phosphofructokinase (s7p)
   ATP + sedoheptulose 7-phosphate -> ADP + H+ + sedoheptulose 1,7-bisphosphate  (cytoplasm)
   Genes: PFK1 [YGR240C] and PFK2 [YMR205C]

26. sedoheptulose bisphosphatase
   H2O + sedoheptulose 1,7-bisphosphate -> phosphate + sedoheptulose 7-phosphate  (cytoplasm)
   Genes: SHB17 [YKR043C]
   Note: model.S(610,855) curated (PR #222)

Genes: ADH4, ADH3, ALD6, ALD4, FBA1, GPM1, ERR2, ENO1, ENO2, ERR3, ERR1, PGI1, TDH3, TDH1, TDH2, NGK1, HXK1, HXK2, GLK1, EMI2, PFK1, PFK2, PGK1, YOR283W, PDC6, PDC1, PDC5, PDB1, PDA1, LPD1, PDX1, LAT1, CDC19, PYK2, TPI1, ADH5, ADH1, HFD1, ALD2, ALD5, SHB17, YMR099C

Subsystem: Glycolysis / gluconeogenesis